Generated by homology with MetaCyc database (JunGeng/Microbiota-D3): superpathway of 5-aminoimidazole ribonucleotide biosynthesis
Organism: Intestinibacter bartlettii DSM 16795
3 reactions and 3 genes.

reaction | equation | compartment | EC | gene rule | PMID
GLYRIBONUCSYN-RXN: phosphoribosylaminemdashglycine ligase;phosphoribosylglycinamidine synthetase;phosphoribosylglycinamide ligase | 5-phospho-beta-D-ribosylamine + ATP + glycine → N1-(5-phospho-beta-D-ribosyl)glycinamide + ADP + H+ + phosphate | system | 6.3.4.13 | purD | -
AIRS-RXN: phosphoribosylformylglycinamidine cyclo-ligase;phosphoribosylformylglycinamide cyclo-ligase;phosphoribosylaminoimidazole synthetase | 2-(formamido)-N1-(5-phospho-beta-D-ribosyl)acetamidine + ATP → 5-amino-1-(5-phospho-beta-D-ribosyl)imidazole + ADP + H+ + phosphate | system | 6.3.3.1 | purM | -
PRPPAMIDOTRANS-RXN: amidophosphoribosyltransferase;phosphoribosylpyrophosphate amidotransferase | 5-phospho-beta-D-ribosylamine + L-glutamate + diphosphate ⇌ L-glutamine + 5-phospho-alpha-D-ribose 1-diphosphate + H2O | system | 2.4.2.14 | purF | -